One subsystem of Path2Models BMID000000142651, a genome-scale metabolic model of Morganella morganii subsp. morganii KT: 10 reactions and 13 genes.
The model assigns no subsystems; reactions are grouped by the KEGG pathway of their KEGG reaction, so a group may be only a fragment of its pathway. Arrows are two-way because the pipeline did not curate directions.

1. R07765, EC 1.3.1.93
   H(+) + NADH(2-) + (2E)-Octadecenoyl-[acp] ⇌ Octadecanoyl-[acyl-carrier protein] + NAD(+)  (intracellular)
   Genes: MU9_2379

2. R07764, EC 4.2.1.134
   H2O + (2E)-Octadecenoyl-[acp] ⇌ 3-Hydroxyoctadecanoyl-[acp]  (intracellular)
   Genes: MU9_945

3. R07763, EC 1.1.1.100
   H(+) + 3-Oxostearoyl-[acp] + NADPH ⇌ 3-Hydroxyoctadecanoyl-[acp] + NADP(+)  (intracellular)
   Genes: MU9_2728 or MU9_2851

4. R07759, EC 1.1.1.-, 1.1.1.211, 1.1.1.330
   H(+) + 3-oxooctadecanoyl-CoA(4-) + NADPH ⇌ 3-hydroxyoctadecanoyl-CoA(4-) + NADP(+)  (intracellular)
   Genes: MU9_2728 or MU9_2851

5. R07762, EC 2.3.1.179, 2.3.1.199, 2.3.1.41
   CO(2) + 3-Oxostearoyl-[acp] + holo-[acyl-carrier protein] ⇌ carboxyacetyl-[acyl-carrier protein] + palmitoyl-[acyl-carrier protein]  (intracellular)
   Genes: MU9_2726 or MU9_2586

6. R07951, EC 4.2.1.-
   H2O + (2E,6Z,9Z,12Z,15Z,18Z)-Tetracosahexa-2,6,9,12,15,18-enoyl-CoA ⇌ (6Z,9Z,12Z,15Z,18Z)-3-Hydroxytetracosapenta-6,9,12,15,18-enoyl-CoA  (intracellular)
   Genes: MU9_2599 or MU9_771

7. Palmitoyl-CoA hydrolase, EC 3.1.2.2, 3.1.2.22
   H2O + palmitoyl-CoA ⇌ H(+) + palmitate + CoA  (intracellular)
   Genes: MU9_2293 or MU9_3228 or MU9_3189 or MU9_2088 or MU9_3071

8. Stearoyl-CoA hydrolase, EC 3.1.2.2, 3.1.2.20
   H2O + stearoyl-CoA(4-) ⇌ H(+) + CoA + stearate  (intracellular)
   Genes: MU9_3228 or MU9_3189

9. Oleoyl-CoA hydrolase, EC 3.1.2.-, 3.1.2.2, 3.1.2.20
   H2O + oleoyl-CoA(4-) ⇌ H(+) + CoA + oleate  (intracellular)
   Genes: MU9_3228 or MU9_3189

10. R07935, EC 4.2.1.-, 4.2.1.74
   H2O + (2E,6Z,9Z,12Z,15Z,18Z,21Z)-Tetracosahepta-2,6,9,12,15,18,21-enoyl- CoA ⇌ (6Z,9Z,12Z,15Z,18Z,21Z)-3-Hydroxytetracosahexa-6,9,12,15,18,21- enoyl-CoA  (intracellular)
   Genes: MU9_2599 or MU9_771

Subsystem: Biosynthesis of unsaturated fatty acids